One subsystem of Lactobacillus backii strain TMW 1.1989 (Tjmoutinho/Lactobacillus), a genome-scale metabolic model of Loigolactobacillus backii: 41 reactions and 38 genes.
The model file names no subsystems; reactions are grouped by the subsystem or pathway that their identifiers have in BiGG, VMH, KEGG or MetaCyc, so a group may be only a fragment of its pathway.

reaction | equation | compartment | EC | gene rule | PMID
ATP:CMP phosphotransferase | ATP + CMP + H+ <-> ADP + CDP | cytosol | 2.7.4.14, 2.7.4.25 | 375175_._20_._peg_._1823 | -
2'-Deoxycytidine diphosphate:oxidized-thioredoxin 2'-oxidoreductase | CDP + trdrd -> H2O + dCDP + trdox | cytosol | 1.17.4.1 | 375175_._20_._peg_._1115 and 375175_._20_._peg_._1390 and 375175_._20_._peg_._1391 | -
ATP:dCMP phosphotransferase | ATP + H+ + dCMP <-> ADP + dCDP | cytosol | 2.7.4.14, 2.7.4.25 | 375175_._20_._peg_._1823 | -
NADPH:oxidized-thioredoxin oxidoreductase | NADPH + H+ + trdox <-> NADP + trdrd | cytosol | 1.6.4.5, 1.8.1.9 | 375175_._20_._peg_._1614 or 375175_._20_._peg_._2334 | -
2'-Deoxyuridine 5'-triphosphate:oxydized-thioredoxin 2'-oxidoreductase | CTP + trdrd -> H2O + dCTP + trdox | cytosol | 1.17.4.2 | 375175_._20_._peg_._685 | -
2'-Deoxyuridine 5'-triphosphate:oxydized-thioredoxin 2'-oxidoreductase | UTP + trdrd -> H2O + dUTP + trdox | cytosol | 1.17.4.2 | 375175_._20_._peg_._685 | -
dUTP nucleotidohydrolase | H2O + dUTP -> PPi + 2 H+ + dUMP | cytosol | 3.6.1.19, 3.6.1.23 | 375175_._20_._peg_._1361 or 375175_._20_._peg_._611 | -
ATP:deoxyuridine 5'-phosphotransferase | ATP + Deoxyuridine <-> ADP + H+ + dUMP | cytosol | 2.7.1.21 | 375175_._20_._peg_._2231 | -
ATP:dUMP phosphotransferase | ATP + H+ + dUMP <-> ADP + dUDP | cytosol | 2.7.4.4, 2.7.4.9 | 375175_._20_._peg_._2043 | -
5,10-Methylenetetrahydrofolate:dUMP C-methyltransferase | 5-10-Methylenetetrahydrofolate + dUMP -> dTMP + Dihydrofolate | cytosol | 2.1.1.45 | 375175_._20_._peg_._1944 | -
ATP:thymidine 5'-phosphotransferase | ATP + Thymidine <-> ADP + H+ + dTMP | cytosol | 2.7.1.21 | 375175_._20_._peg_._2231 | -
ATP:dTMP phosphotransferase | ATP + H+ + dTMP <-> ADP + dTDP | cytosol | 2.7.4.12, 2.7.4.13, 2.7.4.9 | 375175_._20_._peg_._1408 | -
2'-Deoxyuridine 5'-diphosphate:oxidized-thioredoxin 2'-oxidoreductase | UDP + trdrd -> H2O + dUDP + trdox | cytosol | 1.17.4.1 | 375175_._20_._peg_._1115 and 375175_._20_._peg_._1390 and 375175_._20_._peg_._1391 | -
dCMP aminohydrolase | H2O + H+ + dCMP -> NH3 + dUMP | cytosol | 3.5.4.12 | 375175_._20_._peg_._2103 | -
(S)-Dihydroorotate amidohydrolase | H2O + S-Dihydroorotate <-> H+ + N-Carbamoyl-L-aspartate | cytosol | 3.5.2.3 | 375175_._20_._peg_._1904 | -
ITP:cytidine 5'-phosphotransferase | ITP + Cytidine <-> CMP + H+ + IDP | cytosol | 2.7.1.48 | 375175_._20_._peg_._1823 | -
ITP:uridine 5'-phosphotransferase | ITP + Uridine <-> H+ + IDP + UMP | cytosol | 2.7.1.48 | 375175_._20_._peg_._1683 | -
GTP:uridine 5'-phosphotransferase | GTP + Uridine <-> GDP + H+ + UMP | cytosol | 2.7.1.48 | 375175_._20_._peg_._1683 | -
ATP:UMP phosphotransferase | ATP + H+ + UMP <-> ADP + UDP | cytosol | 2.7.4.14, 2.7.4.22, 2.7.4.4 | 375175_._20_._peg_._1325 or 375175_._20_._peg_._2043 | -
ATP:uridine 5'-phosphotransferase | ATP + Uridine <-> ADP + H+ + UMP | cytosol | 2.7.1.48 | 375175_._20_._peg_._1683 | -
GTP:cytidine 5'-phosphotransferase | GTP + Cytidine <-> GDP + CMP + H+ | cytosol | 2.7.1.-, 2.7.1.48 | 375175_._20_._peg_._1683 | -
2',3'-Cyclic CMP 3'-nucleotidohydrolase | H2O + 2',3'-Cyclic CMP -> H+ + 3'-CMP | cytosol | 3.1.4.16 | 375175_._20_._peg_._1998 | -
5,6-Dihydrouracil:NAD+ oxidoreductase | NAD + Hydrouracil <-> NADH + H+ + Uracil | cytosol | 1.3.1.1 | 375175_._20_._peg_._483 | -
uracil hydro-lyase (adding D-ribose 5-phosphate;pseudouridine-5'-phosphate-forming) | Uracil + ribose-5-phosphate -> H2O + Pseudouridine 5'-phosphate | cytosol | 3.2.-.-, 4.2.1.70 | (375175_._20_._peg_._1629 or 375175_._20_._peg_._1900) and 375175_._20_._peg_._1623 and 375175_._20_._peg_._1818 | -
UMP:diphosphate phospho-alpha-D-ribosyltransferase | Uracil + PRPP -> PPi + H+ + UMP | cytosol | 2.4.2.9 | 375175_._20_._peg_._1901 and 375175_._20_._peg_._2226 | -
Uridine:phosphate alpha-D-ribosyltransferase | Phosphate + Uridine <-> Uracil + Ribose 1-phosphate | cytosol | 2.4.2.2, 2.4.2.3 | 375175_._20_._peg_._206 | -
deoxyuridine:orthophosphate 2-deoxy-D-ribosyltransferase | Phosphate + Deoxyuridine <-> Uracil + deoxyribose-1-phosphate | cytosol | 2.4.2.1, 2.4.2.23, 2.4.2.3 | 375175_._20_._peg_._206 | -
Cytidine:orthophosphate alpha-D-ribosyltransferase | Phosphate + Cytidine <-> Cytosine + Ribose 1-phosphate | cytosol | 2.4.2.2 | 375175_._20_._peg_._206 | -
2',3'-Cyclic UMP 3'-nucleotidohydrolase | H2O + 2',3'-Cyclic UMP -> H+ + 3'-UMP | cytosol | 3.1.4.16 | 375175_._20_._peg_._1998 | -
UTP:L-glutamine amido-ligase (ADP-forming) | H2O + ATP + L-Glutamine + UTP -> ADP + Phosphate + L-Glutamate + CTP + 2 H+ | cytosol | 6.3.4.2 | 375175_._20_._peg_._1199 or 375175_._20_._peg_._2327 | -
UTP:ammonia ligase(ADP-forming) | ATP + NH3 + UTP <-> ADP + Phosphate + CTP + 2 H+ | cytosol | 6.3.4.2 | 375175_._20_._peg_._1199 or 375175_._20_._peg_._2327 | -
hydrogen-carbonate:L-glutamine amido-ligase (ADP-forming, carbamate-phosphorylating) | H2O + 2 ATP + L-Glutamine + H2CO3 -> 2 ADP + Phosphate + L-Glutamate + 2 H+ + Carbamoylphosphate | cytosol | 6.3.5.5 | (375175_._20_._peg_._1153 or 375175_._20_._peg_._1906) and (375175_._20_._peg_._1154 or 375175_._20_._peg_._1905) | -
Carbamoyl-phosphate:L-aspartate carbamoyltransferase | L-Aspartate + Carbamoylphosphate -> Phosphate + H+ + N-Carbamoyl-L-aspartate | cytosol | 2.1.3.2 | 375175_._20_._peg_._1903 | -
ATP:cytidine 5'-phosphotransferase | ATP + Cytidine <-> ADP + CMP + H+ | cytosol | 2.7.1.-, 2.7.1.213, 2.7.1.48 | 375175_._20_._peg_._1683 | -
UTP:cytidine 5'-phosphotransferase | UTP + Cytidine <-> UDP + CMP + H+ | cytosol | 2.7.1.48 | 375175_._20_._peg_._1683 | -
Deoxycytidine aminohydrolase | H2O + H+ + Deoxycytidine -> NH3 + Deoxyuridine | cytosol | 3.5.4.14, 3.5.4.5 | 375175_._20_._peg_._2052 | -
(S)-dihydroorotate:fumarate oxidoreductase | O2 + S-Dihydroorotate -> H2O2 + Orotate | cytosol | 1.3.3.1, 1.3.98.1 | 375175_._20_._peg_._1044 | -
Orotidine-5'-phosphate:diphosphate phospho-alpha-D-ribosyl-transferase | PRPP + Orotate -> PPi + H+ + Orotidylic acid | cytosol | 2.4.2.10 | 375175_._20_._peg_._1908 or 375175_._20_._peg_._537 | -
orotidine-5'-phosphate carboxy-lyase (UMP-forming) | H+ + Orotidylic acid -> CO2 + UMP | cytosol | 4.1.1.23 | 375175_._20_._peg_._1907 | -
Cytidine aminohydrolase | H2O + H+ + Cytidine -> NH3 + Uridine | cytosol | 3.5.4.5 | 375175_._20_._peg_._2052 | -
5,6-Dihydrothymine:NAD+ oxidoreductase | NAD + Dihydrothymine <-> NADH + H+ + Thymine | cytosol | 1.3.1.1 | 375175_._20_._peg_._483 | -

Genes: 375175_._20_._peg_._1823, 375175_._20_._peg_._685, 375175_._20_._peg_._1907, 375175_._20_._peg_._2103, 375175_._20_._peg_._1908, 375175_._20_._peg_._537, 375175_._20_._peg_._1904, 375175_._20_._peg_._1683, 375175_._20_._peg_._1998, 375175_._20_._peg_._2231, 375175_._20_._peg_._483, 375175_._20_._peg_._1629, 375175_._20_._peg_._1900, 375175_._20_._peg_._1623, 375175_._20_._peg_._1818, 375175_._20_._peg_._1901, 375175_._20_._peg_._2226, 375175_._20_._peg_._1199, 375175_._20_._peg_._2327, 375175_._20_._peg_._1903, 375175_._20_._peg_._1153, 375175_._20_._peg_._1906, 375175_._20_._peg_._1154, 375175_._20_._peg_._1905, 375175_._20_._peg_._206, 375175_._20_._peg_._2043, 375175_._20_._peg_._2052, 375175_._20_._peg_._1044, 375175_._20_._peg_._1115, 375175_._20_._peg_._1390, 375175_._20_._peg_._1391, 375175_._20_._peg_._1325, 375175_._20_._peg_._1361, 375175_._20_._peg_._611, 375175_._20_._peg_._1408, 375175_._20_._peg_._1614, 375175_._20_._peg_._2334, 375175_._20_._peg_._1944

Subsystem: Pyrimidine metabolism